panAsp_v3 (panAsp-GEM): Steroid biosynthesis
Organism: Aspergillus
16 reactions and 19 genes.

reaction | equation | compartment | EC | gene rule | PMID
r1428: Squalene synthase | 2 2-trans,6-trans-farnesyl diphosphate + NADPH -> 2 diphosphate + squalene + NADP(+) | cytoplasm | 2.5.1.21 | cluster_8934 | -
r1429: Squalene monooxygenase | oxygen + squalene + NADP(+) -> NADPH + (S)-2,3-epoxysqualene | cytoplasm | 1.14.99.7 | cluster_6395 | -
r1430: Oxidosqualene lanosterol cyclase | (S)-2,3-epoxysqualene -> lanosterol | cytoplasm | 5.4.99.7 | cluster_1257 or cluster_1334 or cluster_4170 | -
r1433: Sterol 14-demethylase | lanosterol [cytoplasm] + oxygen [cytoplasm] + FADH2 [mitochondrion] -> 4,4-dimethylcholesta-8,14,24-trienol [cytoplasm] + FAD [mitochondrion] | several | 1.14.13.70 | cluster_1292 | -
r1436: C-14 sterol reductase | 4,4-dimethylcholesta-8,14,24-trienol + NADPH -> 14-demethyllanosterol + NADP(+) | cytoplasm | 1.3.1.70 | cluster_1588 or cluster_7810 | -
r1438: C-4 methyl sterol oxidase | 14-demethyllanosterol + 3 oxygen -> intermediate methylzymosterol I | cytoplasm | 1.14.13.72 | cluster_12661 or cluster_14745 or cluster_8643 | -
r1441: C-3 sterol dehydrogenase | intermediate methylzymosterol I -> CO2 + intermediate methylzymosterol II | cytoplasm | 1.1.1.170 | cluster_7113 | -
r1442: C-3 sterol keto reductase | intermediate methylzymosterol II + NADPH -> 4alpha-methylzymosterol + NADP(+) | cytoplasm | 1.1.1.270 | cluster_9343 | -
r1443: C-4 methyl sterol oxidase | 4alpha-methylzymosterol + 3 oxygen -> intermediate zymosterol I | cytoplasm | 1.14.13.72 | cluster_12661 or cluster_14745 or cluster_8643 | -
r1446: C-3 sterol dehydrogenase | intermediate zymosterol I -> CO2 + intermediate zymosterol II | cytoplasm | 1.1.1.170 | cluster_7113 | -
r1447: C-3 sterol keto reductase | intermediate zymosterol II + NADPH -> zymosterol + NADP(+) | cytoplasm | 1.1.1.270 | cluster_9343 | -
r1448: Sterol 24-c-methyltransferase | S-adenosyl-L-methionine + zymosterol -> fecosterol + S-adenosyl-L-homocysteine | cytoplasm | 2.1.1.41 | cluster_3465 or cluster_8777 | -
r1450: C-8 sterol isomerase | fecosterol -> episterol | cytoplasm | 5.-.-.- | cluster_15409 | -
r1451: C-4 methyl sterol oxidase | episterol + NADPH + oxygen -> 5,7,24(28)-ergostatrienol + NADP(+) | cytoplasm | 1.14.13.72 | cluster_12661 or cluster_14745 or cluster_8643 | -
r1454: Sterol C-22 desaturase | 5,7,24(28)-ergostatrienol + NADPH + oxygen -> 5,7,22,24(28)-ergostatetraenol + NADP(+) | cytoplasm | 1.14.14.- | cluster_6936 | -
r1455: c-24(28) sterol reductase | 5,7,22,24(28)-ergostatetraenol + NADPH -> ergosterol + NADP(+) | cytoplasm | 1.3.1.71 | cluster_10118 or cluster_1953 | -